Reactions with no subsystem in an organism or community that the file does not name (part 8 of 10)
Subsystem of Metamodel_130_non_blocked (migp11/consistency-analysis), a genome-scale metabolic model of an organism or community that the file does not name. It holds 568 reactions.

187. Biomass (bio00205)
   0.00389105 Tetrahydrofolate + 0.00389105 5-Methyltetrahydrofolate + 0.0290879 Bactoprenyl diphosphate + 0.149341 2-Amino-4-(methylthio)butyric acid + 0.134251 DL-Tyrosine_C9H11NO3 + 0.215426 L-Proline + 0.00389105 Cu2+ + 0.00389105 CoA + 0.256013 L-Glutamine + 0.282551 L-Isoleucine + 0.00389105 Zn2+ + 0.00389105 Riboflavin + 0.0155198 dCTP + 34.7965 H2O + 0.00797111 TTP + 0.209702 DL-Serine_C3H7NO3 + 0.00389105 Calomide + 0.00389105 S-Adenosyl-L-methionine + Protein biosynthesis + DNA replication + 0.0290879 core oligosaccharide lipid A + 0.140267 UTP + 0.129877 CTP + 0.020852 Dianteisoheptadecanoylphosphatidylglycerol + 0.020852 Phosphatidylglycerol dioctadecanoyl + 0.00389105 Heme + 0.00389105 GSH + 0.234679 L-Aspartate + 0.00389105 FAD + 0.234679 L-Asparagine + 0.0155198 dGTP + 0.00389105 Putrescine + 0.00389105 Siroheme + 0.438657 L-Leucine + 0.246647 L-Threonine + 0.500058 L-Alanine + 0.00389105 Ubiquinone-8 + 0.00389105 fe3 + 0.00389105 Ca2+ + 0.020852 Dianteisoheptadecanoylphosphatidylethanolamine + 0.0290879 Peptidoglycan polymer (n subunits) + 0.00389105 Pyridoxal phosphate + 0.00389105 Spermidine + 40.1701 ATP + 0.288275 L-Arginine + 0.020852 Diisoheptadecanoylphosphatidylethanolamine + 0.00389105 NAD + 0.333546 L-Lysine + 0.00389105 TPP + 0.00389105 Mn2+ + 0.00389105 10-Formyltetrahydrofolate + 0.411598 L-Valine + 0.00389105 Sulfate + 0.00389105 Co2+ + 0.00389105 ACP + 0.0926226 L-Histidine + 0.020852 phosphatidylethanolamine dioctadecanoyl + 0.00389105 Cl- + 0.180562 L-Phenylalanine + RNA transcription + 0.020852 Diisoheptadecanoylphosphatidylglycerol + 0.00389105 Fe2+ + 0.00389105 NADP + 0.209101 GTP + 0.00797111 dATP + 0.256013 DL-Glutaminic acid + 0.0551573 alpha-Amino-beta-(3-indolyl)-propionic acid + 0.0889802 L-Cysteine + 0.00389105 Mg + 0.00389105 K+ + 0.595803 Glycine → 0.0290879 Peptidoglycan polymer (n-1 subunits) + 0.00389105 apo-ACP + 0.00389105 Dimethylbenzimidazole + 0.00389105 Cobinamide + 39.9961 Phosphate + 40 H+ + 40 ADP + 0.602401 PPi + Biomass  (cytosol)

188. Biomass (bio00206)
   0.00449723 Tetrahydrofolate + 0.00449723 5-Methyltetrahydrofolate + 0.149341 2-Amino-4-(methylthio)butyric acid + 0.0290879 Peptidoglycan polymer (n subunits) + 0.010648 Isoheptadecanoylcardiolipin (B. subtilis) + 0.134251 DL-Tyrosine_C9H11NO3 + 0.215426 L-Proline + 0.256013 L-Glutamine + 0.00449723 Zn2+ + 0.209702 DL-Serine_C3H7NO3 + RNA transcription + 0.00449723 S-Adenosyl-L-methionine + 0.282551 L-Isoleucine + 0.00449723 Riboflavin + Protein biosynthesis + 0.0290879 Bactoprenyl diphosphate + 0.0290879 core oligosaccharide lipid A + 0.140267 UTP + 0.129877 CTP + 0.010648 Dianteisoheptadecanoylphosphatidylglycerol + 0.00449723 Fe2+ + 0.0123785 dCTP + 0.00449723 Heme + 0.00449723 GSH + 0.234679 L-Aspartate + 0.234679 L-Asparagine + 0.00449723 Putrescine + 0.00449723 TPP + 0.0111147 TTP + 0.00449723 FAD + 0.500058 L-Alanine + 0.00449723 Ubiquinone-8 + 0.0111147 dATP + 0.00449723 fe3 + 0.010648 Anteisoheptadecanoylcardiolipin (B. subtilis) + 0.00449723 Ca2+ + 0.010648 Dianteisoheptadecanoylphosphatidylethanolamine + 0.00449723 Pyridoxal phosphate + 0.0123785 dGTP + 0.010648 Stearoylcardiolipin (B. subtilis) + 40.1701 ATP + 0.0551573 alpha-Amino-beta-(3-indolyl)-propionic acid + 0.00449723 Spermidine + 0.00449723 NAD + 0.333546 L-Lysine + 0.010648 Phosphatidylglycerol dioctadecanoyl + 0.00449723 Mn2+ + 0.00449723 10-Formyltetrahydrofolate + 0.411598 L-Valine + 0.288275 L-Arginine + 0.00449723 Sulfate + 0.00449723 Co2+ + 0.00449723 ACP + 0.0926226 L-Histidine + 0.00449723 K+ + 0.010648 phosphatidylethanolamine dioctadecanoyl + DNA replication + 0.00449723 Cl- + 0.180562 L-Phenylalanine + 0.438657 L-Leucine + 0.010648 Diisoheptadecanoylphosphatidylglycerol + 0.00449723 NADP + 0.00449723 Cu2+ + 0.209101 GTP + 0.595803 Glycine + 0.256013 DL-Glutaminic acid + 0.010648 Diisoheptadecanoylphosphatidylethanolamine + 0.0889802 L-Cysteine + 0.246647 L-Threonine + 0.00449723 Mg + 34.7965 H2O + 0.00449723 CoA → 0.0290879 Peptidoglycan polymer (n-1 subunits) + 0.00449723 apo-ACP + 39.9955 Phosphate + 40 H+ + 40 ADP + Biomass + 0.602396 PPi  (cytosol)

189. Biomass (bio00207)
   0.00407098 Tetrahydrofolate + 0.020852 phosphatidylethanolamine dioctadecanoyl + 0.00407098 5-Methyltetrahydrofolate + 0.0290879 Bactoprenyl diphosphate + 0.020852 Dianteisoheptadecanoylphosphatidylglycerol + 0.00407098 Cl- + 0.149341 2-Amino-4-(methylthio)butyric acid + 0.0290879 Peptidoglycan polymer (n subunits) + 0.134251 DL-Tyrosine_C9H11NO3 + 0.215426 L-Proline + 0.00407098 Cu2+ + 0.00407098 CoA + 0.180562 L-Phenylalanine + 0.282551 L-Isoleucine + 0.00407098 Zn2+ + 0.140267 UTP + 0.0119155 dCTP + 0.0115781 TTP + 0.209702 DL-Serine_C3H7NO3 + RNA transcription + 0.00407098 S-Adenosyl-L-methionine + 0.00407098 Riboflavin + Protein biosynthesis + DNA replication + 0.020852 Diisoheptadecanoylphosphatidylglycerol + 0.129877 CTP + 0.020852 Phosphatidylglycerol dioctadecanoyl + 0.00407098 Heme + 0.00407098 GSH + 0.234679 L-Aspartate + 0.00407098 FAD + 0.234679 L-Asparagine + 0.0119155 dGTP + 0.00407098 Putrescine + 0.00407098 TPP + 0.438657 L-Leucine + 0.00407098 Pyridoxal phosphate + 0.246647 L-Threonine + 0.500058 L-Alanine + 0.00407098 Ubiquinone-8 + 0.00407098 fe3 + 0.00407098 Ca2+ + 0.020852 Dianteisoheptadecanoylphosphatidylethanolamine + 0.256013 DL-Glutaminic acid + 0.00407098 Spermidine + 40.1701 ATP + 0.288275 L-Arginine + 0.020852 Diisoheptadecanoylphosphatidylethanolamine + 0.00407098 NAD + 0.00407098 Co2+ + 0.333546 L-Lysine + 0.00407098 Mn2+ + 0.00407098 Siroheme + 0.00407098 10-Formyltetrahydrofolate + 0.411598 L-Valine + 0.00407098 Sulfate + 0.00407098 ACP + 0.00407098 Mg + 0.256013 L-Glutamine + 0.0290879 core oligosaccharide lipid A + 0.00407098 Fe2+ + 0.00407098 NADP + 0.209101 GTP + 0.0115781 dATP + 0.0551573 alpha-Amino-beta-(3-indolyl)-propionic acid + 0.0889802 L-Cysteine + 34.7965 H2O + 0.0926226 L-Histidine + 0.00407098 K+ + 0.595803 Glycine → 0.0290879 Peptidoglycan polymer (n-1 subunits) + 0.00407098 apo-ACP + 39.9959 Phosphate + 40 H+ + 40 ADP + 0.602396 PPi + Biomass  (cytosol)

190. Biomass (bio00208)
   0.00407098 Mg + 0.00407098 5-Methyltetrahydrofolate + 0.209702 DL-Serine_C3H7NO3 + 0.0290879 Bactoprenyl diphosphate + 0.149341 2-Amino-4-(methylthio)butyric acid + 0.0290879 Peptidoglycan polymer (n subunits) + 0.134251 DL-Tyrosine_C9H11NO3 + 0.00407098 NAD + 0.00407098 Cu2+ + 0.00407098 Tetrahydrofolate + 0.00407098 CoA + 0.180562 L-Phenylalanine + 0.00407098 Zn2+ + 0.438657 L-Leucine + 0.00407098 Spermidine + 0.140267 UTP + 0.0175947 dCTP + RNA transcription + 0.282551 L-Isoleucine + 0.00407098 Riboflavin + 0.00407098 Heme + 0.0290879 core oligosaccharide lipid A + 0.129877 CTP + 0.010648 Dianteisoheptadecanoylphosphatidylglycerol + 0.010648 Isoheptadecanoylcardiolipin (B. subtilis) + 0.00407098 10-Formyltetrahydrofolate + 0.00407098 GSH + 0.234679 L-Aspartate + 0.234679 L-Asparagine + 0.209101 GTP + 0.00407098 TPP + 0.00589458 TTP + 0.246647 L-Threonine + 0.00407098 FAD + 0.500058 L-Alanine + 0.00407098 Ubiquinone-8 + 0.00407098 fe3 + 0.010648 Anteisoheptadecanoylcardiolipin (B. subtilis) + 0.00407098 Ca2+ + 0.010648 Dianteisoheptadecanoylphosphatidylethanolamine + 0.00407098 Pyridoxal phosphate + 0.0175947 dGTP + 0.00407098 Sulfate + 40.1701 ATP + 0.0889802 L-Cysteine + 0.0551573 alpha-Amino-beta-(3-indolyl)-propionic acid + 0.00407098 S-Adenosyl-L-methionine + 0.010648 Diisoheptadecanoylphosphatidylethanolamine + 0.00407098 Putrescine + 0.215426 L-Proline + 0.333546 L-Lysine + 0.010648 Phosphatidylglycerol dioctadecanoyl + 0.00407098 Siroheme + Protein biosynthesis + 0.411598 L-Valine + 0.288275 L-Arginine + 0.010648 Stearoylcardiolipin (B. subtilis) + 0.00407098 Co2+ + 0.00407098 ACP + 0.0926226 L-Histidine + 0.010648 phosphatidylethanolamine dioctadecanoyl + DNA replication + 0.00407098 Cl- + 0.256013 L-Glutamine + 0.010648 Diisoheptadecanoylphosphatidylglycerol + 0.00407098 Fe2+ + 0.00407098 NADP + 0.595803 Glycine + 0.00589458 dATP + 0.256013 DL-Glutaminic acid + 0.00407098 Mn2+ + 0.00407098 K+ + 34.7965 H2O → 0.00407098 apo-ACP + 40 H+ + 0.0290879 Peptidoglycan polymer (n-1 subunits) + 39.9959 Phosphate + 40 ADP + 0.602404 PPi + Biomass  (cytosol)

191. Biomass (bio00214)
   0.00340879 Tetrahydrofolate + 0.209702 DL-Serine_C3H7NO3 + 0.0290879 Bactoprenyl diphosphate + 0.149341 2-Amino-4-(methylthio)butyric acid + 0.0290879 Peptidoglycan polymer (n subunits) + 0.500058 L-Alanine + 0.134251 DL-Tyrosine_C9H11NO3 + 0.00340879 NAD + 0.00340879 Cu2+ + 0.00340879 Ubiquinone-8 + 0.00340879 CoA + 0.010648 Dianteisoheptadecanoylphosphatidylethanolamine + 0.282551 L-Isoleucine + 0.00340879 Zn2+ + 0.00340879 5-Methyltetrahydrofolate + 0.00340879 Riboflavin + 0.140267 UTP + 0.00980545 dCTP + 0.0136898 TTP + 0.00340879 Calomide + 0.00340879 S-Adenosyl-L-methionine + 0.00340879 10-Formyltetrahydrofolate + 0.00340879 fe3 + DNA replication + 0.0290879 core oligosaccharide lipid A + 0.129877 CTP + 0.010648 Dianteisoheptadecanoylphosphatidylglycerol + 0.010648 Isoheptadecanoylcardiolipin (B. subtilis) + 0.00340879 Heme + 0.00340879 GSH + 0.234679 L-Aspartate + 0.00340879 NADP + 0.00340879 FAD + 0.234679 L-Asparagine + 0.00980545 dGTP + 0.00340879 Putrescine + 0.438657 L-Leucine + 0.246647 L-Threonine + 0.00340879 2-Demethylmenaquinone 8 + 0.00340879 Ca2+ + 0.00340879 Pyridoxal phosphate + 0.256013 DL-Glutaminic acid + 0.00340879 Sulfate + 0.010648 Anteisoheptadecanoylcardiolipin (B. subtilis) + 40.1701 ATP + 0.288275 L-Arginine + 0.0551573 alpha-Amino-beta-(3-indolyl)-propionic acid + 0.010648 Diisoheptadecanoylphosphatidylethanolamine + 0.00340879 Spermidine + 0.215426 L-Proline + 0.333546 L-Lysine + 0.00340879 TPP + 0.00340879 Mn2+ + 0.00340879 Siroheme + Protein biosynthesis + 0.411598 L-Valine + 0.00340879 Menaquinone 8 + 0.010648 Stearoylcardiolipin (B. subtilis) + 0.00340879 Co2+ + 0.00340879 ACP + 0.0926226 L-Histidine + 0.010648 Phosphatidylglycerol dioctadecanoyl + 0.010648 phosphatidylethanolamine dioctadecanoyl + 0.00340879 Cl- + 0.180562 L-Phenylalanine + RNA transcription + 0.010648 Diisoheptadecanoylphosphatidylglycerol + 0.00340879 Fe2+ + 0.209101 GTP + 0.0136898 dATP + 0.256013 L-Glutamine + 0.0889802 L-Cysteine + 34.7965 H2O + 0.00340879 Mg + 0.00340879 K+ + 0.595803 Glycine → 0.00340879 apo-ACP + 0.0290879 Peptidoglycan polymer (n-1 subunits) + 39.9966 Phosphate + 0.00340879 Dimethylbenzimidazole + 0.00340879 Cobinamide + 40 H+ + 40 ADP + 0.602392 PPi + Biomass  (cytosol)

192. Biomass (bio00225)
   0.0290879 Bactoprenyl diphosphate + 0.010648 Dianteisoheptadecanoylphosphatidylglycerol + 0.282551 L-Isoleucine + 0.500058 L-Alanine + 0.134251 DL-Tyrosine_C9H11NO3 + 0.00556904 NAD + 0.00556904 Cu2+ + 0.00556904 CoA + 0.180562 L-Phenylalanine + 0.149341 2-Amino-4-(methylthio)butyric acid + 0.00556904 Zn2+ + 0.00556904 Riboflavin + 0.0121057 dCTP + 0.0113878 TTP + 0.209702 DL-Serine_C3H7NO3 + 0.00556904 Calomide + 0.00556904 S-Adenosyl-L-methionine + Protein biosynthesis + DNA replication + 0.010648 Diisoheptadecanoylphosphatidylglycerol + 0.140267 UTP + 0.129877 CTP + 0.010648 Isoheptadecanoylcardiolipin (B. subtilis) + 0.010648 Phosphatidylglycerol dioctadecanoyl + 0.234679 L-Aspartate + 0.00556904 NADP + 0.00556904 FAD + 0.234679 L-Asparagine + 0.0121057 dGTP + 0.246647 L-Threonine + 0.00556904 2-Demethylmenaquinone 8 + 0.00556904 fe3 + 0.00556904 Ca2+ + 0.010648 Dianteisoheptadecanoylphosphatidylethanolamine + 0.0290879 Peptidoglycan polymer (n subunits) + 0.00556904 Pyridoxal phosphate + 0.00556904 Menaquinone 8 + 0.256013 DL-Glutaminic acid + 0.00556904 Sulfate + 0.00556904 Spermidine + 40.1701 ATP + 0.288275 L-Arginine + 0.010648 Diisoheptadecanoylphosphatidylethanolamine + 0.010648 Anteisoheptadecanoylcardiolipin (B. subtilis) + 0.215426 L-Proline + 0.333546 L-Lysine + 0.00556904 Mn2+ + 0.411598 L-Valine + 0.010648 Stearoylcardiolipin (B. subtilis) + 0.00556904 Co2+ + 0.00556904 ACP + 0.0926226 L-Histidine + 0.00556904 K+ + 0.010648 phosphatidylethanolamine dioctadecanoyl + 0.00556904 Cl- + 0.256013 L-Glutamine + 0.438657 L-Leucine + RNA transcription + 0.0290879 core oligosaccharide lipid A + 0.00556904 Fe2+ + 0.209101 GTP + 0.0113878 dATP + 0.0551573 alpha-Amino-beta-(3-indolyl)-propionic acid + 0.0889802 L-Cysteine + 34.7965 H2O + 0.00556904 Mg + 0.595803 Glycine → 0.0290879 Peptidoglycan polymer (n-1 subunits) + 39.9944 Phosphate + 0.00556904 Dimethylbenzimidazole + 0.00556904 apo-ACP + 0.00556904 Cobinamide + Biomass + 40 H+ + 40 ADP + 0.602396 PPi  (cytosol)

193. Biomass (bio00226)
   0.209702 DL-Serine_C3H7NO3 + 0.0290879 Bactoprenyl diphosphate + 0.282551 L-Isoleucine + 0.0290879 Peptidoglycan polymer (n subunits) + 0.134251 DL-Tyrosine_C9H11NO3 + 0.215426 L-Proline + 0.00556904 Cu2+ + 0.00556904 CoA + 0.180562 L-Phenylalanine + 0.149341 2-Amino-4-(methylthio)butyric acid + 0.00556904 Zn2+ + 0.00556904 Riboflavin + 0.140267 UTP + 0.0113448 dCTP + 0.0121493 TTP + 0.00556904 Calomide + 0.00556904 S-Adenosyl-L-methionine + Protein biosynthesis + DNA replication + 0.0290879 core oligosaccharide lipid A + 0.129877 CTP + 0.0143985 Isoheptadecanoylcardiolipin (B. subtilis) + 0.234679 L-Aspartate + 0.00556904 NADP + 0.00556904 FAD + 0.234679 L-Asparagine + 0.0113448 dGTP + 0.438657 L-Leucine + 0.246647 L-Threonine + 0.500058 L-Alanine + 0.00556904 fe3 + 0.00556904 Ca2+ + 0.0143985 Dianteisoheptadecanoylphosphatidylethanolamine + 0.00556904 Pyridoxal phosphate + 0.00556904 Menaquinone 8 + 0.00556904 Sulfate + 0.0143985 Anteisoheptadecanoylcardiolipin (B. subtilis) + 40.1701 ATP + 0.288275 L-Arginine + 0.00556904 2-Demethylmenaquinone 8 + 0.0889802 L-Cysteine + 0.00556904 Spermidine + 0.00556904 NAD + 0.333546 L-Lysine + 0.00556904 Mn2+ + 0.411598 L-Valine + 0.0143985 Stearoylcardiolipin (B. subtilis) + 0.00556904 Co2+ + 0.00556904 ACP + 0.0926226 L-Histidine + 0.00556904 K+ + 0.0143985 phosphatidylethanolamine dioctadecanoyl + 0.00556904 Cl- + 0.256013 L-Glutamine + RNA transcription + 0.00556904 Fe2+ + 0.209101 GTP + 0.0121493 dATP + 0.256013 DL-Glutaminic acid + 0.0551573 alpha-Amino-beta-(3-indolyl)-propionic acid + 0.0143985 Diisoheptadecanoylphosphatidylethanolamine + 0.00556904 Mg + 0.595803 Glycine + 34.7965 H2O → 0.00556904 apo-ACP + 0.0290879 Peptidoglycan polymer (n-1 subunits) + 0.00556904 Dimethylbenzimidazole + 0.00556904 Cobinamide + 39.9944 Phosphate + 40 H+ + 40 ADP + Biomass + 0.602395 PPi  (cytosol)

194. Biomass (bio00228)
   0.00556904 Mg + 0.129877 CTP + 0.209702 DL-Serine_C3H7NO3 + 0.0290879 Bactoprenyl diphosphate + 0.010648 Dianteisoheptadecanoylphosphatidylglycerol + 0.282551 L-Isoleucine + 0.0290879 Peptidoglycan polymer (n subunits) + 0.00556904 2-Demethylmenaquinone 8 + 0.134251 DL-Tyrosine_C9H11NO3 + 0.00556904 NAD + 0.149341 2-Amino-4-(methylthio)butyric acid + 0.00556904 Spermidine + 0.00556904 Zn2+ + 0.00556904 Riboflavin + 0.140267 UTP + 0.00919593 TTP + 0.00556904 Calomide + 0.00556904 S-Adenosyl-L-methionine + Protein biosynthesis + DNA replication + 0.010648 Diisoheptadecanoylphosphatidylglycerol + 0.010648 Isoheptadecanoylcardiolipin (B. subtilis) + 0.0142959 dCTP + 0.234679 L-Aspartate + 0.00556904 FAD + 0.234679 L-Asparagine + 0.438657 L-Leucine + 0.246647 L-Threonine + 0.500058 L-Alanine + 0.00919593 dATP + 0.00556904 fe3 + 0.00556904 Ca2+ + 0.010648 Dianteisoheptadecanoylphosphatidylethanolamine + 0.00556904 Pyridoxal phosphate + 0.00556904 Menaquinone 8 + 0.0142959 dGTP + 0.00556904 Sulfate + 0.010648 Anteisoheptadecanoylcardiolipin (B. subtilis) + 40.1701 ATP + 0.288275 L-Arginine + 0.0551573 alpha-Amino-beta-(3-indolyl)-propionic acid + 0.010648 Diisoheptadecanoylphosphatidylethanolamine + 0.215426 L-Proline + 0.333546 L-Lysine + 0.180562 L-Phenylalanine + 0.010648 Phosphatidylglycerol dioctadecanoyl + 0.00556904 Mn2+ + 0.411598 L-Valine + 0.010648 Stearoylcardiolipin (B. subtilis) + 0.00556904 Co2+ + 0.00556904 ACP + 0.0926226 L-Histidine + 0.010648 phosphatidylethanolamine dioctadecanoyl + 0.00556904 Cl- + 0.256013 L-Glutamine + RNA transcription + 0.0290879 core oligosaccharide lipid A + 0.00556904 Fe2+ + 0.00556904 NADP + 0.00556904 Cu2+ + 0.209101 GTP + 0.595803 Glycine + 0.256013 DL-Glutaminic acid + 0.0889802 L-Cysteine + 0.00556904 K+ + 34.7965 H2O + 0.00556904 CoA → 0.602399 PPi + 0.00556904 Cobinamide + 0.0290879 Peptidoglycan polymer (n-1 subunits) + 0.00556904 apo-ACP + 39.9944 Phosphate + 40 H+ + 40 ADP + Biomass + 0.00556904 Dimethylbenzimidazole  (cytosol)

195. Biomass (bio00229)
   0.0290879 Bactoprenyl diphosphate + 0.149341 2-Amino-4-(methylthio)butyric acid + 0.0290879 Peptidoglycan polymer (n subunits) + 0.500058 L-Alanine + 0.134251 DL-Tyrosine_C9H11NO3 + 0.00594512 NAD + 0.00594512 Cu2+ + 0.00594512 CoA + 0.180562 L-Phenylalanine + 0.282551 L-Isoleucine + 0.00594512 Zn2+ + 0.00594512 Riboflavin + 0.140267 UTP + 0.0095327 dCTP + 0.0139627 TTP + 0.209702 DL-Serine_C3H7NO3 + 0.00594512 S-Adenosyl-L-methionine + Protein biosynthesis + DNA replication + 0.0290879 core oligosaccharide lipid A + 0.129877 CTP + 0.234679 L-Aspartate + 0.00594512 NADP + 0.00594512 FAD + 0.234679 L-Asparagine + 0.0095327 dGTP + 0.246647 L-Threonine + 0.00594512 2-Demethylmenaquinone 8 + 0.00594512 fe3 + 0.00594512 Ca2+ + 0.00594512 Pyridoxal phosphate + 0.00594512 Menaquinone 8 + 0.256013 DL-Glutaminic acid + 0.00594512 Spermidine + 0.288275 L-Arginine + 0.0889802 L-Cysteine + 0.215426 L-Proline + 0.333546 L-Lysine + 40.1701 ATP + 0.00594512 Mn2+ + 0.411598 L-Valine + 0.00594512 Sulfate + 0.00594512 Co2+ + 0.00594512 ACP + 0.0926226 L-Histidine + 0.00594512 K+ + 0.00594512 Cl- + 0.256013 L-Glutamine + 0.438657 L-Leucine + RNA transcription + 0.00594512 Fe2+ + 0.209101 GTP + 0.0139627 dATP + 0.0551573 alpha-Amino-beta-(3-indolyl)-propionic acid + 0.00594512 Mg + 0.595803 Glycine + 34.7965 H2O → 0.0290879 Peptidoglycan polymer (n-1 subunits) + 0.00594512 apo-ACP + 39.9941 Phosphate + Biomass + 40 H+ + 40 ADP + 0.602392 PPi  (cytosol)

196. Biomass (bio00230)
   0.010648 Stearoylcardiolipin (B. subtilis) + 0.0290879 Bactoprenyl diphosphate + 0.282551 L-Isoleucine + 0.0290879 Peptidoglycan polymer (n subunits) + 0.00556904 2-Demethylmenaquinone 8 + 0.134251 DL-Tyrosine_C9H11NO3 + 0.00556904 NAD + 0.00556904 Cu2+ + 0.00556904 CoA + 0.180562 L-Phenylalanine + 0.149341 2-Amino-4-(methylthio)butyric acid + 0.00556904 Zn2+ + 0.00556904 Riboflavin + 0.140267 UTP + 0.0119668 dCTP + 0.0115268 TTP + 0.00556904 Calomide + 0.256013 L-Glutamine + 0.00556904 S-Adenosyl-L-methionine + Protein biosynthesis + DNA replication + 0.0290879 core oligosaccharide lipid A + 0.129877 CTP + 0.010648 Dianteisoheptadecanoylphosphatidylglycerol + 0.010648 Isoheptadecanoylcardiolipin (B. subtilis) + 0.00556904 Fe2+ + 0.234679 L-Aspartate + 0.00556904 FAD + 0.234679 L-Asparagine + 0.0119668 dGTP + 0.010648 Dianteisoheptadecanoylphosphatidylethanolamine + 0.438657 L-Leucine + 0.246647 L-Threonine + 0.500058 L-Alanine + 0.00556904 fe3 + 0.00556904 Ca2+ + 0.00556904 Pyridoxal phosphate + 0.00556904 Menaquinone 8 + 0.00556904 Sulfate + 0.010648 Anteisoheptadecanoylcardiolipin (B. subtilis) + 40.1701 ATP + 0.0889802 L-Cysteine + 0.288275 L-Arginine + 0.00556904 Spermidine + 0.215426 L-Proline + 0.333546 L-Lysine + 0.010648 Phosphatidylglycerol dioctadecanoyl + 0.00556904 Mn2+ + 0.209702 DL-Serine_C3H7NO3 + 0.411598 L-Valine + 0.00556904 Co2+ + 0.00556904 ACP + 0.00556904 Mg + 0.00556904 K+ + 0.010648 phosphatidylethanolamine dioctadecanoyl + 0.00556904 Cl- + RNA transcription + 0.010648 Diisoheptadecanoylphosphatidylglycerol + 0.00556904 NADP + 0.209101 GTP + 0.595803 Glycine + 0.0115268 dATP + 0.256013 DL-Glutaminic acid + 0.0551573 alpha-Amino-beta-(3-indolyl)-propionic acid + 0.010648 Diisoheptadecanoylphosphatidylethanolamine + 34.7965 H2O + 0.0926226 L-Histidine → 0.00556904 apo-ACP + 0.0290879 Peptidoglycan polymer (n-1 subunits) + 0.00556904 Dimethylbenzimidazole + 0.00556904 Cobinamide + 39.9944 Phosphate + 40 H+ + 40 ADP + Biomass + 0.602396 PPi  (cytosol)

197. Biomass (bio00231)
   0.00556904 Mg + 0.00556904 K+ + 0.0290879 Bactoprenyl diphosphate + 0.010648 Dianteisoheptadecanoylphosphatidylglycerol + 0.00556904 Cl- + 0.282551 L-Isoleucine + 0.0290879 Peptidoglycan polymer (n subunits) + 0.0290879 core oligosaccharide lipid A + 0.134251 DL-Tyrosine_C9H11NO3 + 0.00556904 NAD + 0.00556904 CoA + 0.180562 L-Phenylalanine + 0.149341 2-Amino-4-(methylthio)butyric acid + 0.438657 L-Leucine + 0.00556904 Zn2+ + 0.140267 UTP + 0.333546 L-Lysine + 0.209702 DL-Serine_C3H7NO3 + 0.00556904 Calomide + 0.00556904 S-Adenosyl-L-methionine + 0.00556904 Riboflavin + DNA replication + 0.129877 CTP + 0.010648 Isoheptadecanoylcardiolipin (B. subtilis) + 0.0112135 dCTP + 0.234679 L-Aspartate + 0.00556904 Mn2+ + 0.234679 L-Asparagine + 0.0112135 dGTP + 0.0122807 TTP + 0.246647 L-Threonine + 0.00556904 Pyridoxal phosphate + 0.00556904 FAD + 0.500058 L-Alanine + 0.0122807 dATP + 0.00556904 fe3 + 0.00556904 Ca2+ + 0.010648 Dianteisoheptadecanoylphosphatidylethanolamine + 0.00556904 Menaquinone 8 + 0.00556904 Sulfate + 0.010648 Anteisoheptadecanoylcardiolipin (B. subtilis) + 40.1701 ATP + 0.288275 L-Arginine + 0.0551573 alpha-Amino-beta-(3-indolyl)-propionic acid + 0.00556904 2-Demethylmenaquinone 8 + 0.0889802 L-Cysteine + 0.00556904 Spermidine + 0.215426 L-Proline + 0.010648 Phosphatidylglycerol dioctadecanoyl + Protein biosynthesis + 0.411598 L-Valine + 0.010648 Stearoylcardiolipin (B. subtilis) + 0.00556904 Co2+ + 0.00556904 ACP + 0.0926226 L-Histidine + 0.010648 phosphatidylethanolamine dioctadecanoyl + 0.256013 L-Glutamine + RNA transcription + 0.010648 Diisoheptadecanoylphosphatidylglycerol + 0.00556904 Fe2+ + 0.00556904 NADP + 0.00556904 Cu2+ + 0.209101 GTP + 0.595803 Glycine + 0.256013 DL-Glutaminic acid + 0.010648 Diisoheptadecanoylphosphatidylethanolamine + 34.7965 H2O → 0.0290879 Peptidoglycan polymer (n-1 subunits) + 40 H+ + 0.00556904 Cobinamide + 39.9944 Phosphate + Biomass + 0.00556904 apo-ACP + 40 ADP + 0.00556904 Dimethylbenzimidazole + 0.602394 PPi  (cytosol)

198. Biomass (bio00241)
   0.0290879 Bactoprenyl diphosphate + 0.149341 2-Amino-4-(methylthio)butyric acid + 0.0290879 Peptidoglycan polymer (n subunits) + 0.00556904 2-Demethylmenaquinone 8 + 0.010648 Isoheptadecanoylcardiolipin (B. subtilis) + 0.134251 DL-Tyrosine_C9H11NO3 + 0.00556904 NAD + 0.00556904 CoA + 0.256013 L-Glutamine + 0.282551 L-Isoleucine + 0.00556904 Zn2+ + 0.00556904 Riboflavin + 0.140267 UTP + 0.209702 DL-Serine_C3H7NO3 + 0.00556904 Calomide + 0.00556904 S-Adenosyl-L-methionine + DNA replication + 0.0290879 core oligosaccharide lipid A + 0.129877 CTP + 0.010648 Dianteisoheptadecanoylphosphatidylglycerol + 0.0146057 dCTP + 0.234679 L-Aspartate + 0.00556904 Mn2+ + 0.209101 GTP + 0.00888591 TTP + 0.438657 L-Leucine + 0.246647 L-Threonine + 0.00556904 FAD + 0.500058 L-Alanine + 0.234679 L-Asparagine + 0.00556904 fe3 + 0.00556904 Ca2+ + 0.010648 Dianteisoheptadecanoylphosphatidylethanolamine + 0.00556904 Pyridoxal phosphate + 0.00556904 Menaquinone 8 + 0.0146057 dGTP + 0.00556904 Sulfate + 0.010648 Anteisoheptadecanoylcardiolipin (B. subtilis) + 40.1701 ATP + 0.0889802 L-Cysteine + 0.0551573 alpha-Amino-beta-(3-indolyl)-propionic acid + 0.010648 Diisoheptadecanoylphosphatidylethanolamine + 0.00556904 Spermidine + 0.215426 L-Proline + 0.00556904 Co2+ + 0.333546 L-Lysine + 0.010648 Phosphatidylglycerol dioctadecanoyl + Protein biosynthesis + 0.411598 L-Valine + 0.288275 L-Arginine + 0.010648 Stearoylcardiolipin (B. subtilis) + 0.00556904 ACP + 0.00556904 Mg + 0.010648 phosphatidylethanolamine dioctadecanoyl + 0.00556904 Cl- + 0.180562 L-Phenylalanine + RNA transcription + 0.010648 Diisoheptadecanoylphosphatidylglycerol + 0.00556904 Fe2+ + 0.00556904 NADP + 0.00556904 Cu2+ + 0.595803 Glycine + 0.00888591 dATP + 0.256013 DL-Glutaminic acid + 0.0926226 L-Histidine + 0.00556904 K+ + 34.7965 H2O → 0.0290879 Peptidoglycan polymer (n-1 subunits) + 0.00556904 apo-ACP + 0.00556904 Dimethylbenzimidazole + 0.00556904 Cobinamide + 39.9944 Phosphate + 40 H+ + 40 ADP + 0.6024 PPi + Biomass  (cytosol)

199. Biomass (bio00243)
   0.00556904 Mg + 0.010648 phosphatidylethanolamine dioctadecanoyl + 0.209702 DL-Serine_C3H7NO3 + 0.0290879 Bactoprenyl diphosphate + 0.010648 Dianteisoheptadecanoylphosphatidylglycerol + 0.282551 L-Isoleucine + 0.0290879 Peptidoglycan polymer (n subunits) + 0.00556904 2-Demethylmenaquinone 8 + 0.0290879 core oligosaccharide lipid A + 0.010648 Isoheptadecanoylcardiolipin (B. subtilis) + 0.134251 DL-Tyrosine_C9H11NO3 + 0.00556904 NAD + 0.00556904 Cu2+ + 0.00556904 CoA + 0.256013 L-Glutamine + 0.149341 2-Amino-4-(methylthio)butyric acid + 0.00556904 Zn2+ + 0.500058 L-Alanine + 0.140267 UTP + 0.015733 dCTP + 0.00556904 Calomide + 0.00556904 Riboflavin + DNA replication + 0.010648 Diisoheptadecanoylphosphatidylglycerol + 0.129877 CTP + 0.234679 L-Aspartate + 0.234679 L-Asparagine + 0.015733 dGTP + 0.00775771 TTP + 0.00556904 NADP + 0.00556904 FAD + 0.00556904 fe3 + 0.00556904 Ca2+ + 0.010648 Dianteisoheptadecanoylphosphatidylethanolamine + 0.00556904 Pyridoxal phosphate + 0.00556904 Menaquinone 8 + 0.256013 DL-Glutaminic acid + 0.00556904 Sulfate + 0.010648 Anteisoheptadecanoylcardiolipin (B. subtilis) + 40.1701 ATP + 0.288275 L-Arginine + 0.0551573 alpha-Amino-beta-(3-indolyl)-propionic acid + 0.00556904 S-Adenosyl-L-methionine + 0.00556904 Spermidine + 0.215426 L-Proline + 0.333546 L-Lysine + 0.010648 Phosphatidylglycerol dioctadecanoyl + 0.00556904 Mn2+ + Protein biosynthesis + 0.411598 L-Valine + 0.010648 Stearoylcardiolipin (B. subtilis) + 0.00556904 Co2+ + 0.00556904 ACP + 0.0926226 L-Histidine + 0.00556904 Cl- + 0.180562 L-Phenylalanine + 0.438657 L-Leucine + RNA transcription + 0.00556904 Fe2+ + 0.209101 GTP + 0.00775771 dATP + 0.010648 Diisoheptadecanoylphosphatidylethanolamine + 0.0889802 L-Cysteine + 0.246647 L-Threonine + 0.00556904 K+ + 0.595803 Glycine + 34.7965 H2O → 0.0290879 Peptidoglycan polymer (n-1 subunits) + 0.00556904 Dimethylbenzimidazole + 0.00556904 apo-ACP + 0.00556904 Cobinamide + 39.9944 Phosphate + Biomass + 40 H+ + 40 ADP + 0.602401 PPi  (cytosol)

200. Biomass (bio00244)
   0.209702 DL-Serine_C3H7NO3 + 0.0290879 Bactoprenyl diphosphate + 0.282551 L-Isoleucine + 0.0290879 Peptidoglycan polymer (n subunits) + 0.00556904 2-Demethylmenaquinone 8 + 0.215426 L-Proline + 0.00556904 Cu2+ + 0.00556904 CoA + 0.149341 2-Amino-4-(methylthio)butyric acid + 0.00556904 Zn2+ + 0.00556904 Riboflavin + 0.0154648 dCTP + 0.00802608 TTP + 0.00556904 Calomide + 0.00556904 S-Adenosyl-L-methionine + Protein biosynthesis + DNA replication + 0.0290879 core oligosaccharide lipid A + 0.140267 UTP + 0.129877 CTP + 0.010648 Dianteisoheptadecanoylphosphatidylglycerol + 0.010648 Isoheptadecanoylcardiolipin (B. subtilis) + 0.010648 Phosphatidylglycerol dioctadecanoyl + 0.234679 L-Aspartate + 0.00556904 NADP + 0.00556904 FAD + 0.0154648 dGTP + 0.246647 L-Threonine + 0.500058 L-Alanine + 0.234679 L-Asparagine + 0.00556904 fe3 + 0.00556904 Ca2+ + 0.010648 Dianteisoheptadecanoylphosphatidylethanolamine + 0.00556904 Pyridoxal phosphate + 0.00556904 Menaquinone 8 + 0.010648 Stearoylcardiolipin (B. subtilis) + 0.010648 Anteisoheptadecanoylcardiolipin (B. subtilis) + 0.288275 L-Arginine + 0.0889802 L-Cysteine + 0.00556904 Spermidine + 0.00556904 NAD + 0.00556904 Co2+ + 0.333546 L-Lysine + 40.1701 ATP + 0.180562 L-Phenylalanine + 0.00556904 Mn2+ + 0.411598 L-Valine + 0.134251 DL-Tyrosine_C9H11NO3 + 0.00556904 Sulfate + 0.00556904 K+ + 0.00556904 ACP + 0.00556904 Mg + 0.010648 phosphatidylethanolamine dioctadecanoyl + 0.00556904 Cl- + 0.256013 L-Glutamine + 0.438657 L-Leucine + RNA transcription + 0.010648 Diisoheptadecanoylphosphatidylglycerol + 0.00556904 Fe2+ + 0.209101 GTP + 0.00802608 dATP + 0.256013 DL-Glutaminic acid + 0.0551573 alpha-Amino-beta-(3-indolyl)-propionic acid + 0.010648 Diisoheptadecanoylphosphatidylethanolamine + 34.7965 H2O + 0.0926226 L-Histidine + 0.595803 Glycine → 0.00556904 apo-ACP + 0.0290879 Peptidoglycan polymer (n-1 subunits) + 39.9944 Phosphate + 0.00556904 Dimethylbenzimidazole + 0.00556904 Cobinamide + Biomass + 40 H+ + 40 ADP + 0.602401 PPi  (cytosol)

201. Biomass (bio00246)
   0.209702 DL-Serine_C3H7NO3 + 0.0290879 Bactoprenyl diphosphate + 0.010648 Dianteisoheptadecanoylphosphatidylglycerol + 0.149341 2-Amino-4-(methylthio)butyric acid + 0.0290879 Peptidoglycan polymer (n subunits) + 0.500058 L-Alanine + 0.134251 DL-Tyrosine_C9H11NO3 + 0.00556904 NAD + 0.00556904 Cu2+ + 0.00556904 CoA + 0.180562 L-Phenylalanine + 0.282551 L-Isoleucine + 0.00556904 Zn2+ + 0.00556904 Riboflavin + 0.140267 UTP + 0.0119596 dCTP + 0.011534 TTP + 0.00556904 Calomide + 0.00556904 S-Adenosyl-L-methionine + Protein biosynthesis + DNA replication + 0.0290879 core oligosaccharide lipid A + 0.129877 CTP + 0.010648 Isoheptadecanoylcardiolipin (B. subtilis) + 0.010648 Phosphatidylglycerol dioctadecanoyl + 0.234679 L-Aspartate + 0.00556904 FAD + 0.0119596 dGTP + 0.010648 Dianteisoheptadecanoylphosphatidylethanolamine + 0.00556904 NADP + 0.246647 L-Threonine + 0.00556904 2-Demethylmenaquinone 8 + 0.234679 L-Asparagine + 0.00556904 fe3 + 0.00556904 Ca2+ + 0.00556904 Pyridoxal phosphate + 0.00556904 Menaquinone 8 + 0.010648 Stearoylcardiolipin (B. subtilis) + 0.00556904 Spermidine + 40.1701 ATP + 0.288275 L-Arginine + 0.0889802 L-Cysteine + 0.010648 Anteisoheptadecanoylcardiolipin (B. subtilis) + 0.215426 L-Proline + 0.333546 L-Lysine + 0.00556904 Mn2+ + 0.411598 L-Valine + 0.00556904 Sulfate + 0.00556904 Co2+ + 0.00556904 ACP + 0.00556904 Mg + 0.00556904 K+ + 0.010648 phosphatidylethanolamine dioctadecanoyl + 0.00556904 Cl- + 0.256013 L-Glutamine + 0.438657 L-Leucine + RNA transcription + 0.010648 Diisoheptadecanoylphosphatidylglycerol + 0.00556904 Fe2+ + 0.209101 GTP + 0.011534 dATP + 0.256013 DL-Glutaminic acid + 0.0551573 alpha-Amino-beta-(3-indolyl)-propionic acid + 0.010648 Diisoheptadecanoylphosphatidylethanolamine + 0.0926226 L-Histidine + 0.595803 Glycine + 34.7965 H2O → 0.0290879 Peptidoglycan polymer (n-1 subunits) + 39.9944 Phosphate + 0.00556904 Dimethylbenzimidazole + 0.00556904 apo-ACP + 0.00556904 Cobinamide + Biomass + 40 H+ + 40 ADP + 0.602396 PPi  (cytosol)

202. Biomass (bio00247)
   0.010648 phosphatidylethanolamine dioctadecanoyl + 0.0290879 Bactoprenyl diphosphate + 0.010648 Dianteisoheptadecanoylphosphatidylglycerol + 0.149341 2-Amino-4-(methylthio)butyric acid + 0.215426 L-Proline + 0.00556904 Cu2+ + 0.0290879 Peptidoglycan polymer (n subunits) + 0.180562 L-Phenylalanine + 0.282551 L-Isoleucine + 0.00556904 Zn2+ + 0.00556904 Riboflavin + 0.0119347 dCTP + 0.011559 TTP + 0.209702 DL-Serine_C3H7NO3 + 0.00556904 Calomide + 0.00556904 S-Adenosyl-L-methionine + Protein biosynthesis + DNA replication + 0.010648 Diisoheptadecanoylphosphatidylglycerol + 0.140267 UTP + 0.129877 CTP + 0.010648 Isoheptadecanoylcardiolipin (B. subtilis) + 0.234679 L-Aspartate + 0.00556904 FAD + 0.234679 L-Asparagine + 0.0119347 dGTP + 0.438657 L-Leucine + 0.246647 L-Threonine + 0.500058 L-Alanine + 0.00556904 fe3 + 0.010648 Anteisoheptadecanoylcardiolipin (B. subtilis) + 0.00556904 Ca2+ + 0.010648 Dianteisoheptadecanoylphosphatidylethanolamine + 0.00556904 Pyridoxal phosphate + 0.00556904 Menaquinone 8 + 0.256013 DL-Glutaminic acid + 0.00556904 Sulfate + 0.00556904 Spermidine + 40.1701 ATP + 0.288275 L-Arginine + 0.00556904 2-Demethylmenaquinone 8 + 0.010648 Diisoheptadecanoylphosphatidylethanolamine + 0.00556904 NAD + 0.333546 L-Lysine + 0.010648 Phosphatidylglycerol dioctadecanoyl + 0.00556904 Mn2+ + 0.411598 L-Valine + 0.134251 DL-Tyrosine_C9H11NO3 + 0.010648 Stearoylcardiolipin (B. subtilis) + 0.00556904 Co2+ + 0.00556904 Mg + 0.00556904 K+ + 0.00556904 ACP + 0.00556904 Cl- + 0.256013 L-Glutamine + RNA transcription + 0.0290879 core oligosaccharide lipid A + 0.00556904 Fe2+ + 0.00556904 NADP + 0.209101 GTP + 0.011559 dATP + 0.0551573 alpha-Amino-beta-(3-indolyl)-propionic acid + 0.0889802 L-Cysteine + 0.0926226 L-Histidine + 0.595803 Glycine + 34.7965 H2O + 0.00556904 CoA → 0.0290879 Peptidoglycan polymer (n-1 subunits) + 0.00556904 Dimethylbenzimidazole + 0.00556904 apo-ACP + 0.00556904 Cobinamide + 39.9944 Phosphate + 40 H+ + 40 ADP + Biomass + 0.602396 PPi  (cytosol)

203. Biomass (bio00248)
   0.180562 L-Phenylalanine + 0.209702 DL-Serine_C3H7NO3 + 0.0290879 Bactoprenyl diphosphate + 0.00556904 Cl- + 0.282551 L-Isoleucine + 0.0290879 Peptidoglycan polymer (n subunits) + 0.500058 L-Alanine + 0.134251 DL-Tyrosine_C9H11NO3 + 0.215426 L-Proline + 0.00556904 Cu2+ + 0.256013 L-Glutamine + 0.149341 2-Amino-4-(methylthio)butyric acid + 0.00556904 Zn2+ + 0.00556904 Riboflavin + 0.140267 UTP + 0.333546 L-Lysine + 0.0123251 TTP + 0.00556904 Calomide + RNA transcription + Protein biosynthesis + DNA replication + 0.0290879 core oligosaccharide lipid A + 0.129877 CTP + 0.0143985 Isoheptadecanoylcardiolipin (B. subtilis) + 0.00556904 Fe2+ + 0.0111691 dCTP + 0.00556904 Mn2+ + 0.234679 L-Asparagine + 0.0111691 dGTP + 0.246647 L-Threonine + 0.00556904 FAD + 0.0123251 dATP + 0.00556904 fe3 + 0.00556904 Ca2+ + 0.0143985 Dianteisoheptadecanoylphosphatidylethanolamine + 0.00556904 Pyridoxal phosphate + 0.00556904 Menaquinone 8 + 0.0143985 Stearoylcardiolipin (B. subtilis) + 0.0143985 Anteisoheptadecanoylcardiolipin (B. subtilis) + 40.1701 ATP + 0.00556904 2-Demethylmenaquinone 8 + 0.00556904 S-Adenosyl-L-methionine + 0.00556904 Spermidine + 0.00556904 NAD + 0.411598 L-Valine + 0.288275 L-Arginine + 0.00556904 Sulfate + 0.00556904 Co2+ + 0.00556904 ACP + 0.0926226 L-Histidine + 0.00556904 Mg + 0.0143985 phosphatidylethanolamine dioctadecanoyl + 0.234679 L-Aspartate + 0.438657 L-Leucine + 0.00556904 NADP + 0.209101 GTP + 0.595803 Glycine + 0.256013 DL-Glutaminic acid + 0.0143985 Diisoheptadecanoylphosphatidylethanolamine + 0.0551573 alpha-Amino-beta-(3-indolyl)-propionic acid + 0.0889802 L-Cysteine + 0.00556904 K+ + 34.7965 H2O + 0.00556904 CoA → 0.0290879 Peptidoglycan polymer (n-1 subunits) + 0.00556904 apo-ACP + 0.00556904 Cobinamide + 39.9944 Phosphate + Biomass + 40 H+ + 40 ADP + 0.602394 PPi + 0.00556904 Dimethylbenzimidazole  (cytosol)

204. 2-methylbutanoyl-CoA:[acyl-carrier-protein] transferase (rxn05358), EC 2.3.1.0
   ACP + 2-Methylbutyryl-CoA ⇌ 2-methylbutyryl-ACP + CoA  (cytosol)

205. 4-methyl-3-oxo-hexanoyl-ACP:malonyl-[acyl-carrier-protein] C-acyltransferase (decarboxylating) (rxn05359), EC 2.3.1.0
   2-methylbutyryl-ACP + Malonyl-acyl-carrierprotein- + H+ → 4-methyl-3-oxo-hexanoyl-ACP + ACP + CO2  (cytosol)

206. 3-methylbutanoyl-CoA:[acyl-carrier-protein] transferase (rxn05383), EC 2.3.1.0
   ACP + Isovaleryl-CoA ⇌ isovaleryl-ACP + CoA  (cytosol)

207. 3-methylbutanoyl-ACP:malonyl-[acyl-carrier-protein] C-acyltransferase (decarboxylating) (rxn05384), EC 2.3.1.0
   Malonyl-acyl-carrierprotein- + H+ + isovaleryl-ACP → CO2 + 5-methyl-3-oxo-hexanoyl-ACP + ACP  (cytosol)

208. 14-methyl-hexa-decanoyl-ACP:[acyl-carrier-protein] transferase (rxn05452), EC 2.3.1.0
   14-methyl-hexa-decanoyl-ACP + CoA ⇌ ACP + fa12coa  (cytosol)

209. anteisoheptadecanoyl-glycerol-3-phosphate O-acyltransferase (rxn10206), EC 2.3.1.15
   fa12coa + L-Glycerol 1-phosphate → 1-anteisoheptadecanoyl-sn-glycerol 3-phosphate + CoA  (cytosol)

210. anteisoheptadecanoyl-1-acylglycerol-3-phosphate O-acyltransferase (rxn10215), EC 2.3.1.51
   fa12coa + 1-anteisoheptadecanoyl-sn-glycerol 3-phosphate → CoA + 1,2-dianteisoheptadecanoyl-sn-glycerol 3-phosphate  (cytosol)